One subsystem of blankName (saracardoso/Metabolic_Models), a genome-scale metabolic model of Homo sapiens: 1497 reactions.

- H+ [extracellular] + inositol-1-phosphate [extracellular] => H+ [cytosol] + inositol-1-phosphate [cytosol]. Transport of Myo-Inositol 1-Phosphate, Proton Symport, no gene assigned. PMID 8145081. Closed in the default model.
Boundary reactions, extracellular, both ways: benzo[a]pyrene; naphthalene; aflatoxin B1; trichloroethene; bromobenzene; 7,12-dimethylbenz[a]anthracene; 4-(n-nitrosomethylamino)-1-(3-pyridyl)-1-butanone; 1-nitronaphthalene; 1,1-dichloroethylene; 1,2-dibromoethane; TAG-extraction; propanoate; butyrate; valeric acid; hexanoic acid; octanoic acid; nonanoic acid; decanoic acid; glucose; linoleate; linolenate; phytanic acid; histidine; isoleucine; leucine; lysine; methionine; phenylalanine; threonine; tryptophan; valine; H2O; O2; VLDL; HDL; LDL; chylomicron remnant; VLDL remnant; HDL remnant; LDL remnant; CO2; alanine; asparagine; glutamine; tyrosine; cysteine; arginine; glycine; proline; serine; aspartate; glutamate; Pi; NH3; sulfate; urate; Fe2+; HCO3-; H+; choline; ethanolamine; glycerol; acetate; ornithine; sulfite; methylimidazoleacetic acid; 4-aminobutyrate; dopamine; noradrenaline; 5-hydroxy-L-tryptophan; adrenaline; Fe3+; D-aspartate; D-alanine; ethanol; 5-formyl-THF; lactose; H2S; 1-methylnicotinamide; thiamin-PPP; biotin; biocytin; keratan sulfate I; keratan sulfate I, degradation product 1; keratan sulfate II (core 2-linked); keratan sulfate II (core 4-linked); chondroitin sulfate A (GalNAc4S-GlcA) proteoglycan; chondroitin sulfate B - dermatan sulfate (IdoA2S-GalNAc4S) proteoglycan; chondroitin sulfate C (GalNAc6S-GlcA) proteoglycan; chondroitin sulfate D (GlcNAc6S-GlcA2S) proteoglycan; chondroitin sulfate E (GalNAc4,6diS-GlcA) proteoglycan; hyaluronate; de-Fuc form of PA6; PA6; n2m2nmasn; sialyl-Tn antigen; disialyl-T antigen; estradiol-17beta 3-glucuronide; sarcosine; acetoacetate; pyruvate; (R)-3-hydroxybutanoate; L-lactate; D-lactate; mannose; xylitol; fructose; galactose; ADP-ribose; nicotinate; riboflavin; pyridoxine; pantothenate; folate; retinol; iodide; nitrite; chloride; alpha-tocopherol; alpha-tocotrienol; gamma-tocopherol; gamma-tocotrienol; ITP; dITP; ascorbate; thiamin; hydrogen-cyanide; homoserine; leukotriene F4; oxalate; lipoic acid; glucosamine; selenate; 1-organyl-2-lyso-sn-glycero-3-phosphocholine; citrulline; D-xylose; glycophosphatidylinositol-(GPI)-anchored-protein-precursor; 10-formyl-THF; 10-formyl-THF-glu(7); 13-cis-retinoyl-glucuronide; 24R,25-dihyoxyvitamin D2; 25-hydroxyvitamin D2; calcidiol; 2-hydroxybutyrate; 2-methylcitrate; 3,4-dihydroxyphenylethyleneglycol; L-dopa; cGMP; L-3-amino-isobutanoate; D-3-amino-isobutanoate.
Boundary reactions, extracellular, both ways: 4-hydroxy-debrisoquine; 4-hydroxyphenylacetate; isocaproic-aldehyde; 4-pyridoxate; 5-alpha-dihydrotestosterone; 5alpha-dihydrotestosterone-glucuronide; 5-hydroxy-omeprazole; 5-methyl-THF; heptaglutamyl-folate(DHF); heptaglutamyl-folate(THF); L-arabitol; acetaldehyde; acetone; type III A glycolipid; type IIIAb; sialyl(1,3)-sialyl(2,6)-galactosylgloboside; sialyl(2,3)-sialyl(2,6)-galactosylgloboside; 3,8-LD1; disialylgalactosylgloboside; adenine; adenosine; ADP; ADP-ribose-2-phosphate; etiocholan-3alpha-ol-17-one 3-glucuronide; 1-alkyl-2-lysoglycerol-3-phosphocholine; AKG; beta-alanine; aldosterone; AMP; androsterone; androsterone-glucuronide; 20alpha-hydroxy-4-pregnen-3-one; aquacob(III)alamin; L-arabinose; bilirubin-bisglucuronoside; bilirubin; cAMP; beta-carotene; (-)-trans-carveol; cys-gly; cholate; glycocholate; taurocholate; glycochenodeoxycholate; taurochenodeoxycholate; cholesterol; citrate; CMP; CO; creatine; cytosine; L-carnitine; cortisol; corticosterone; cytidine; deoxycytidine; debrisoquin; dehydroascorbic acid; dehydroepiandrosterone sulfate; dihydrofolate; deoxyinosine; dopamine-3-O-sulfate; deoxyuridine; aflatoxin B1-exo-8,9-epoxide; estradiol-17beta; 16-glucuronide-estriol; estrone-glucuronide; estrone 3-sulfate; formate; fucacgalfucgalacglcgalgluside heparan sulfate; IV3NeuAc,III3Fuc-nLc4Cer; IV3Neu5Ac,III4Fuc-Lc4Cer; fucfucfucgalacglc13galacglcgal14acglcgalgluside heparan sulfate; fucgalfucgalacglcgalgluside heparan sulfate; 6-deoxy-L-galactose; galfuc12gal14acglcgalgluside heparan sulfate; galgalfucfucgalacglcgalacglcgal14acglcgalgluside heparan sulfate; globoside; GD1beta; (5-L-glutamyl)-L-amino acid; GDP; betaine; glycerate; GMP; GP1calpha; GQ1b; GQ1balpha; guanosine; GT1a; GSSG; GSH; GTP; H2O2; 4-hydroxy-17beta-estradiol; hypoxanthine; IMP; inositol; inosine; cystine; leukotriene A4; leukotriene B4; leukotriene C4; LTD4; leukotriene E4; limonene; maltose; methanol; L-metanephrine; methylglyoxal; NAD+; NADP+; nicotinamide; NO; norepinephrine sulfate; O2-; 9-O-acetylated-GD3; 9-O-acetylated-GT3; omeprazole; (1R,2S)-naphthalene 1,2-oxide; [protein]-L-lysine; phenylacetylglutamine; progesterone; prostaglandin D2; prostaglandin E1; prostaglandin E2; prostaglandin F2alpha; pyridoxamine; pyridoxal; ribitol; retinoate; retinoyl-glucuronide; ribose; (S)-3-sulfolactate; sphinganine-1-phosphate; sphingosine-1-phosphate; serotonin; succinate; sucrose; D-tagatose; taurine; thiocyanate; THF; thymidine; thyroxine; triiodothyronine; testosterone; testosterone glucuronide; testosterone sulfate; thiosulfate; thromboxane A2.
Boundary reactions, extracellular, both ways: UDP; UMP; uracil; urea; uridine; UTP; vitamin D2; vitamin D3; 19-hydroxytestosterone; galactosylglycerol; XTP; estriol; etiocholanolone; D-ornithine; D-arginine; ADP-glucose; ADP-mannose; D-ribulose; creatinine; glucose-1,6-bisphosphate; L-iduronic acid; D-glucitol; G00022; G00032; N-acetyl-D-mannosamine; orotate; pyridoxal-phosphate; xanthurenate; homovanillate; G00040; G00083; V3(NeuAc)2-Gb5Cer; n5m2masn; coproporphyrin I; coproporphyrin III; gpi_sig; dgpi_prot heparan sulfate; dem2emgacpail_prot heparan sulfate; 3-deoxy-D-glycero-D-galacto-2-nonulosonic acid; mem2emgacpail_prot heparan sulfate; m3gacpail_prot heparan sulfate; spermine; dolichol; glycogen; adrenic acid; eicosanoate; arachidonate; ATP; DPA; DHA; 1,2-diacylglycerol-LD-TAG pool; dihomo-gamma-linolenate; omega-3-arachidonic acid; elaidate; Leb Glycolipid; (S)-Glycerate; palmitate; palmitolate; cerotic acid; histamine; margaric acid; lignocerate; gamma-linolenate; 1-acylglycerol-3P pool; nervonic acid; stearate; oleate; PC-LD pool; PE-LD pool; PG-CL pool; Phytanate; PS-LD pool; pentadecylic acid; retinyl-ester; stearidonic acid; (6Z,9Z,12Z,15Z,18Z,21Z)-THA; (9Z,12Z,15Z,18Z,21Z)-TPA; (6Z,9Z,12Z,15Z,18Z)-TPA; (9Z,12Z,15Z,18Z)-TTA; EPA; myristic acid; cis-vaccenic acid; cholesterol-ester pool; cholest-5-ene-3beta,7alpha,24(S)-triol; cholest-5-ene-3beta,7alpha,25-triol; cholest-5-ene-3beta,7alpha,27-triol; 4-aminobutanal; dGMP; dGTP; glycerone; DHAP; FAD; formaldehyde; glucose-1-phosphate; 3-ketolactose; uroporphyrinogen I; coproporphyrinogen I; GM2; GM1; PRPP; UDP-glucose; CDP; antitrypsin; apoA1; MAM00186s; chitobiose; Chenodeoxycholate; taurolithocholate; glycolithocholate; tauroursodeoxycholate; glycoursodeoxycholate; sulfochenodeoxycholate; lithocholate; ursodeoxycholate; sulfoglycolithocholate; sulfotaurolithocholate; prostaglandin A1; prostaglandin A2; prostaglandin B2; prostaglandin E3; prostaglandin F1alpha; Cyanosulfurous Acid Anion; Cyanate; 2,3-cyclic-UMP; 3-UMP; nitryl-chloride; gamma-CEHC-glucuronide; gamma-carboxyethyl-hydroxychroman; ceramide pool; alloxan; hepoxilin A3; 3-Hydroxy Butyryl Carnitine; 3-Hydroxydodecanoylcarnitine; 3-Hydroxydecanoylcarnitine; 3-Hydroxyhexadecenoylcarnitine; 3-Hydroxyhexadecanoylcarnitine; 3-Hydroxy-Isovaleryl Carnitine; 3-Hydroxyoctadecadienoylcarnitine; 3-Hydroxyoctadecanoyl Carnitine; 3-Hydroxy-Tetradecanoyl Carnitine; 3-Hydroxy Tetradecenoyl-7-Carnitine; 3-Hydroxy Trans7,10-Hexadecadienoyl Carnitine; 3-Hydroxy Trans5,8Tetradecadienoyl Carnitine; Decanoyl Carnitine; Sebacoyl Carnitine; Dodecanedioyl Carnitine; Hexadecanedioic Acid Mono-L-Carnitine Ester; Malonyl Carnitine; O-butanoylcarnitine; Tiglyl Carnitine.
Boundary reactions, extracellular, both ways: Glutaryl Carnitine; Hexanoyl Carnitine; Adipoyl Carnitine; L-octanoylcarnitine; Suberyl Carnitine; cis-erucic acid; behenic acid; Docosanedioicacid; Isovaleryl Carnitine; trans-4-hydroxy-L-proline; carnosine; 3alpha,12alpha-dihydroxy-5beta-cholanate; Glycyl-Glycine; Glycylsarcosine; Leucylleucine; taurodeoxycholate; FMN; ubiquinone; ubiquinol; 4-hydroxyphenylpyruvate; 3-methyl-2-oxobutyrate; 2-oxo-3-methylvalerate; 4-methyl-2-oxopentanoate; 5-methylthioadenosine; 5-oxoproline; SAH; anthranilate; 2-phospho-D-glycerate; 5-hydroxyindoleacetate; phosphocholine; L-cystathionine; dimethylglycine; ethanolamine-phosphate; sn-glycerol-3-PC; glyceraldehyde; guanidinoacetate; homocysteine; isocitrate; 4-hydroxy-2-quinolinecarboxylic acid; L-2-aminoadipate; kynurenine; PEP; quinolinate; xanthosine; 3-phospho-D-glycerate; 3-hydroxyanthranilate; UDP-glucuronate; 3-hydroxy-L-kynurenine; sn-glycerol-3-phosphate; argininosuccinate; O-acetylcarnitine; O-propanoylcarnitine; (6Z,9Z)-octadecadienoylcarnitine; octadecenoylcarnitine(5); stearoylcarnitine; L-palmitoylcarnitine; 8,9-EET; 12(S)-HPETE; 15(S)-HPETE; 15-Keto-Prostaglandin F2A; 4-hydroxyphenyllactate; 3-hydroxyisobutyrate; hydracrylate; 3-(3-Hydroxy-Phenyl)Propionate Hydroxy Derivative Glucuronide; 3-Methylhistidine; 4-acetamidobutanoate; gamma-butyrobetaine; dihydrothymine; 5,6-Dihydrouracil; 5(S)-HPETE; provitamin D3; Acetyl-Glycine; N-acetylornithine; Adipic Acid; SAM; 19-Hydroxyandrost-4-Ene-3,17-Dione; biliverdin; (S)-2-aminobutanoate; 13(S)-HPODE; 5(S)-HETE; prostaglandin J2; lipoxin A4; anandamide; 5,6-EET; 11,12-EET; 14,15-EET; 9(10)-EpOME; 12(13)-EpOME; 6-oxo-prostaglandin F1alpha; beta-hydroxy-beta-methylbutyrate; 3-O-methyldopa; 6-trans-LTB4; 15(S)-HETrE; 15-deoxy-PGD2; androsterone sulfate; 15(S)-HEPE; leukotriene B5; 14,15-DiHETE; cortisone; Dodecanedioic Acid; methylmalonate; Hexadecanediocacid; homogentisate; Homocitrulline; hexanoyl-CoA; linoleic-carnitine; L-pipecolate; (R)-mevalonate; L-hydroxylysine; Sebacicacid; Suberic Acid; N6,N6,N6-trimethyl-L-lysine; tetradecenoylcarnitine(5); thromboxane B2; urocanate; 3-(3-Hydroxy-Phenyl)Propionate; 3-methoxytyramine; 5-aminolevulinate; D-Arabitol; N-acetyl-L-glutamate; allantoin; cis-gondoic acid; lauric acid; glycolate; phenylacetate; 3-phosphoserine; (9E)-tetradecenoic acid; hippurate; benzoate; P-Cresol; P-Cresol Sulfate; normetanephrine; 16alpha-hydroxyestrone; retinal; maltotetraose; L-Prolinylglycine; dihydrobiopterin; tetrahydrobiopterin; SM pool; L-Homocystine; F1alpha; N-acetylgalactosamine; N-acetylneuraminate; azelaic acid; O-methylhippurate; glycogenin G4G4; 3alpha,7alpha-dihydroxy-5beta-cholestanate; 3alpha,7alpha,12alpha-trihydroxy-5beta-cholestanate; 7alpha-hydroxycholest-4-en-3-one; 2-oxobutyrate.
Boundary reactions, extracellular, both ways: D-gluconic acid; fumarate; Glycylleucine; Glycylproline; malate; PPi; indoleacetate; NH4+; galactitol; D-glucarate; glucuronate; putrescine; spermidine; xanthine; 4-hydroxybenzoate; 3,4-dihydroxyphenylacetate; phenylpyruvate; tyramine; 2-hydroxyphenylacetate; lanosterol; vanillylmandelate; glyoxalate; isovalerylglycine; Succinylacetone; 2-Hydroxy-Isovalerate; 2-Methyl-3-Hydroxy-Valerate; 3-Hydroxy-3-Methyl-Glutarate; 3-Hydroxy-Glutarate; 3-Hydroxy-Adipate; 3-Hydroxy-Sebacic Acid; 3-Hydoxy-Suberic Acid; 4-Hydroxy-Butyrate; 7Z,10Z-Hexadecadienoic Acid; (Z,Z,Z)-7,10,13-Hexadecatrienoic Acid; Trans-Delta-2-Heptadecanoic Acid; 5,8,11,14,17-Eicosapentenoic Acid; N-acetyl-L-cysteine; 4-coumarate; 15(R)-HEPE; ecgonine-methyl ester; 12-hydroxy-arachidonate; 18-hydroxy-arachidonate; squalene; 5-guanidino-2-oxopentanoate; 4-androstene-3,17-dione; dehydroepiandrosterone; 16alpha-hydroxydehydroepiandrosterone; 5alpha-androstane-3,17-dione; 5alpha-androstane-3alpha,17beta-diol; estrone; 2-hydroxyestrone; 2-hydroxyestradiol-17beta; 2-methoxyestrone; 2-methoxyestradiol-17beta; 21-hydroxyallopregnanolone; 11-deoxycortisol; 11-deoxycorticosterone; pregnenolone; allopregnanolone; 17alpha-hydroxyprogesterone; 17alpha-hydroxypregnenolone; 5alpha-pregnane-3,20-dione; pregnenolone sulfate; 17alpha-hydroxypregnenolone sulfate; 24-hydroxycholesterol; 26-hydroxycholesterol; 25-hydroxycholesterol; desmosterol; cholesterol-sulfate; 3-iodo-L-tyrosine; 3,5-diiodo-L-tyrosine; 13-cis-retinoate; 9-cis-retinoate; 2,5-dihydroxybenzoate; 3,4-dihydroxymandelate; formyl-N-acetyl-5-methoxykynurenamine; peroxynitrite; (18R)-HEPE; 5(S)-HEPE; 5,15-DiHETE; 11-dehydro-thromboxane B2; 4-hydroxy-2-nonenal; homocysteine-thiolactone; gamma-glutamyl-cysteine; N8-acetylspermidine; 5-methoxytryptophol; melatonin; 6-hydroxymelatonin; picolinic acid; N-methylsalsolinol; salsolinol; uroporphyrin I; N-methylhistamine; porphobilinogen; 1,3-diaminopropane; methylamine; propane-1,2-diol; S-adenosylmethioninamine; L-xylulose; D-xylulose; malonic-dialdehyde; sphingosine; hexadecenoylcarnitine(9); imidazole-4-acetate; 5-hydroxytryptophol; 5,10-methylene-THF; protoporphyrin; aminoacetone; quinonoid dihydrobiopterin; sphinganine; selenomethionine; N1-acetylspermidine; calcitriol; pristanic acid; 12,13-hydroxyoctadec-9(z)-enoate; 9,10-hydroxyoctadec-12(Z)-enoate; fructose-1,6-bisphosphate; cocaine; 5-amino-2-oxopentanoic acid; apoC1; apoE; Dopamine 4-O-Sulphate; Dopamine-4-O-Glucuronide; Dopamine-3-O-Glucuronide; 4-S-Glutathionyl-5,6-Dihydroxyindoline; 5-S-glutathionyl-dopamine; 1,2-dehydrosalsolinol; GD3; glucosylceramide pool; GM3; CMP-N-acetylneuraminate; GD2; GD1a; 3,4-Dihydroxyphenylethanol; PI pool; 12(S)-HHT; 5-S-glutathionyl-L-dopa; 5-S-Cysteinylglycine Dopa; Ganglioside Gm1; NADH; Cholic acid 3-sulfate; Deoxycholic acid 3-sulfate; Glycocholic acid 3-sulfate; Glycochenodeoxycholic acid 3-sulfate; Glycodeoxycholic acid 3-sulfate; Glycoursodeoxycholic acid 3-sulfate; Lithocholic acid 3-sulfate; Taurocholic acid 3-sulfate; Taurochenodeoxycholic acid 3-sulfate; Taurodeoxycholic acid 3-sulfate.
Boundary reactions, extracellular, both ways: Tauroursodeoxycholic acid 3-sulfate; Ursodeoxycholic acid 3-sulfate; 12-HT or M-VI, 12-hydroxy tacrolimus; 1,4-Dihydroxy-midazolam; 2-hydroxy-atorvastatin-acid / ortho-hydroxy-atorvastatin acid; 2-hydroxy-atorvastatin-lactone-glucuronide; 3',5'-dihydrodiol-simvastatin-lactone form; 3''-hydroxy-lovastatin acid form; 3'-S-hydroxy-pravastatin; 3'-S-hydroxy-pravastatin-tetranor; 3'-hydroxy-simvastatin-acid form; 4-hydroxy-atorvastatin-acid / para-hydroxy-atorvastatin acid; 4-hydroxy-atorvastatin-lactone / para-hydroxy-atorvastatin lactone; 6'-beta-carboxy-simvastatin-acid form; 6'-beta-hydroxy-lovastatin lactone form; 6'-beta-hydroxy-methyl-simvastatin-acid form; 6'-exomethylene-lovastatin-acid form; 6'-exomethylene-lovastatin lactone form; acetaminophen/paracetamol; allopurinol; AM19 (cyclosporine); AM9 (cyclosporine); atorvastatin-acid; atorvastatin-lactone; cyclosporine; deoxy-fluvastatin-dinor; desacyl dehydro-pravastatin; fluvastatin; ibuprofen-R; 3'-hydroxy-iso-delta-4',5'-hydroxy acid form of lovastatin; lovastatin lactone form; Midazolam; Nitropyridine metabolite of nifedipine; hydroxy metabolite of nifedipine; oxypurinol; pravastatin; simvastatin lactone form; sulphate-conjugate-acetaminophen; Tacrolimus; taurine conjugate of S-ibuprofen; 2-arachidonoylglycerol; TAG-chylomicron pool; 1,2-diacylglycerol-chylomicron pool; fatty acid-chylomicron pool; fatty acid-VLDL pool; 1-acylglycerol-VLDL pool; (10Z)-heptadecenoic acid; (11Z,14Z)-eicosadienoic acid; (11Z,14Z,17Z)-eicosatrienoic acid; (13Z)-eicosenoic acid; (13Z)-octadecenoic acid; (13Z,16Z)-docosadienoic acid; (7Z)-octadecenoic acid; (7Z)-tetradecenoic acid; 10,13,16,19-docosatetraenoic acid; 10,13,16-docosatriynoic acid; 12,15,18,21-tetracosatetraenoic acid; 13,16,19-docosatrienoic acid; 7-palmitoleic acid; 8,11-eicosadienoic acid; 9-eicosenoic acid; 9-heptadecylenic acid; cis-cetoleic acid; henicosanoic acid; mead acid; nonadecylic acid; physeteric acid; tricosanoic acid; tridecylic acid; ximenic acid; bile-PC pool; retinyl palmitate; biomass; chenodiol; LacCer pool; steroids; xenobiotics; arachidonate derivatives; 1,2-diacylglycerol-LD-PC pool; dehydrocholic acid; omega-muricholic acid; taurohyocholic acid; glycohyocholic acid; glycohyodeoxycholic acid; glycodehydrocholic acid; hyocholic acid; tauro-omega-muricholic acid; taurodehydrocholic acid.
Boundary reactions, extracellular, closed by default: chylomicron; SMCFA-blood-pool; heptylic acid; undecylic acid; NEFA blood pool in; NEFA blood pool out; phospholipids extracellular pool; PNP; thiamin-P; heme; dihydroneopterin; heparan sulfate proteoglycan; hyaluronan biosynthesis, precursor 1; LPL; chitin-component; 2-acetyl-1-alkyl-sn-glycero-3-phosphocholine; 10-formyl-THF-glu(5); 10-formyl-THF-glu(6); fatty acid pool; (24R)-24,25-dihydroxycalciol; 4-nitrocatechol; 4-hydroxy-tolbutamide; 4-nitrophenyl-sulfate; 5alpha-dihydrotestosterone-sulfate; pentaglutamyl-folate(DHF); pentaglutamyl-folate(THF); hexaglutamyl-folate(DHF); 6beta-hydroxytestosterone; hexaglutamyl-folate(THF); N-acetylglucosamine; acetylcholine; VI3NeuAc-nLc6Cer; antipyrine; alpha-pinene-oxide; (+)-alpha-pinene; bilirubin-monoglucuronoside; coumarin; deoxyadenosine; deoxyguanosine; digalactosylceramidesulfate; edaravone; 2,6-dimethylheptanoyl-carnitine; deoxyribose; ebastine; hydroxylated-ebastine; III3Fuc-nLc6Cer; glycolipid; fucfuc132galacglcgal14acglcgalgluside heparan sulfate; fucfucfucgalacglcgal14acglcgalgluside heparan sulfate; lacto-N-fucopentaosyl-III-ceramide; fucosyl-galactosylgloboside; gal-glcnac-gal-globoside; galfucgalacglcgal14acglcgalgluside heparan sulfate; galgalgalthcrm heparan sulfate; GD1c; GP1c; guanine; umbelliferone; 6-hydroxypaclitaxel; IDP; maltotriose; 3-mercaptolactate-cysteine-disulfide; nifedipine; hydroxy-nifedipine; hydroxide; perillyl alcohol; sphingosylphosphorylcholine; starch structure 1; starch structure 2; paclitaxel; thymine; tolbutamide; trehalose; 3,5,3-triiodothyronine-4-sulfate; tyramine-O-sulfate; 12-hydroxydodecanoic acid; 14-hydroxytetradecanoic acid; 16-hydroxyhexadecanoic acid; maltodecaose; phenylacetylglycine; itaconate; hyodeoxycholate; glycodeoxycholate; 4-nitrophenyl-phosphate; 5-L-gamma-glutamyl; agmatine; G00086; spermine dialdehyde; G00079; G00082; glcnac-alpha-1,4-core 2; eumelanin; core 5; core 7; core 8; 4-hydroxyretinoic acid; albumin; Fatty Acid 9-Cis-Retinol; ceramide-1P pool; (4Z,7Z,10Z,13Z,16Z)-DPA; Ley Glycolipid; glycogenin G4G7; Glycogen, Structure 4 (Glycogenin-1,6-{2[1,4-Glc], [1,4-Glc]}); Glycogen, Structure 5 (Glycogenin-2[1,4-Glc]); (6Z,9Z)-octadecadienoic acid; 2-lysolecithin pool; TAG-VLDL pool; 6-[(1S,2R)-1,2-dihydroxy-3-triphosphooxypropyl]-7,8-dihydropterin; CTP; dTMP; dTTP; isomaltose; 3-keto-beta-D-galactose; lactose-6-phosphate; gamma-glutamyl-beta-cyanoalanine; gamma-glutamyl-3-aminopropiononitrile; prostaglandin H2; prostaglandin I2; dTDP; L-3-cyanoalanine; antichymotrypsin; fibrinogen; haptoglobin; plasminogen; prothrombin; reverse triiodthyronine; prostaglandin B1; prostaglandin C1; prostaglandin C2; prostaglandin G2; malonyl-CoA; eicosanoyl-CoA; CoA; 3-oxodocosanoyl-CoA; spermine monoaldehyde; spermidine monoaldehyde 2; spermidine dialdehyde; hypothiocyanite; spermidine monoaldehyde 1; maltopentaose; beta-casomorphin; beta-casomorphin (1-6); neocasomorphin; neocasomorphin (1-5); apelin-13; apelin-(1-12); maltoheptaose; maltononaose; kinetensin; kinetensin 1-7.
Boundary reactions, extracellular, closed by default: kinetensin 1-8; neuromedin N; neuromedin N(1-4); kinetensin 1-3; kinetensin 4-8; N-acetyl-seryl-aspartyl-lysyl-proline; N-acetyl-seryl-aspartate; lysyl-proline; hypochlorite; UDP-galactose; D-galactosyl-N-acylsphingosine; alpha-CEHC-glucuronide; 3-carboxy-alpha-chromanol; Succinyl Carnitine; Lauroyl Carnitine; Tetradecadienoyl Carnitine; D-alanyl-D-alanine; Beta-Glucans; Beta Glucan-Glycocholate Complex; Beta Glucan-Taurocholic Acid Complex; Beta Glucan-Taurodeoxycholic Acid Complex; Gums; Guar Gum-Deoxyxholic Acid Complex; Guar Gum-Glycocholate Complex; Guar Gum-Taurocholic Acid Complex; Leucyl-Glycine; Pectin; Pectin-Deoxycholic Acid Complex; Pectin-Glycocholate Complex; Pectin-Taurocholic Acid Complex; Psyllium; Psillium-Glycocholic Acid Complex; Psyllium-Taurocholic Acid Complex; Psyllium-Taurodeoxycholic Acid Complex; S-Sulfo-L-Cysteine; cysteamine; dephospho-CoA; hypotaurine; phosphopantetheine; pantetheine; AICAR; N-carbamoyl-L-aspartate; 3-ureidopropionate; dCMP; xanthosine-5-phosphate; nicotinate ribonucleotide; orotidine-5-phosphate; palmitoleoyl-carnitine; 3-Methyl-Thio-Propionate; 21-hydroxypregnenolone; 2-oxoadipate; 3-ureidoisobutyrate; Acetyl-L-Lysine; Acetyl-Threonine; 2-Hydroxyadipic Acid; N-acetylmethionine; lipoxin B4; N-acetyl-L-alanine; N-acetyl-L-asparagine; 5,12,20-TriHETE; (9E)-octadecenoylcarnitine; N-formimino-L-glutamate; homocarnosine; 20-COOH-LTB4; 20-OH-LTB4; inositol-1-phosphate; N-acetyl-L-aspartate; N-(omega)-hydroxyarginine; saccharopine; Cia-5,8, Tetradecadienoic Acid; threonate; 10-HETE; 1-Vaccenoyl-Cholesterol, Cholesterol-Ester (18:1, Delta 11); 1-Linoleoyl-Cholesterol, Cholesterol-Ester (18:2, Delta 9, 12); 1-Gamma-Linolenoyl-Cholesterol, Cholesterol-Ester (18:3, Delta 6, 9, 12); Cholesteryl Arachidonate, Cholesterol-Ester (20:4, Delta 5,8,11,14); 1-Timnodnoyl-Cholesterol, Cholesterol-Ester (20:5, Delta 5,8,11,14,17); Cholesteryl Docosahexanoate, Cholesterol-Ester (22:6, Delta 4,7,10,13,16,19); Acetyl Isoleucine (Chemspider Id: 9964364); N-Acetylleucine; Acetylhomoserine; Phenylacetylglycine_phacgly; Glycerol 2-Phosphate; L-cysteate; OAA; Phenyllactate; Alanyl-Arginyl-Cysteine; Alanyl-Arginyl-Glycine; Alanyl-Asparaginyl-Leucine; Alanyl-Glycyl-Lysine; Alanyl-Histidyl-Alanine; Alanyl-Lysine-Threonine; Arginyl-Alanyl-Alanine; Arginyl-Alanine-Phenylalanine; Arginyl-Alanyl-Threonine; Arginyl-Arginine; Arginyl-Arginyl-Lysine; Arginyl-Arginyl-Metheonine; Arginyl-Cystinyl-Glycine; Arginyl-Cystinyl-Serine; Arginyl-Glutamyl-Glutamate; Arginyl-Glutamyl-Proline; Arginyl-Glycyl-Glycine; Arginyl-Histidyl-Threonine; Arginyl-Leucyl-Phenylalanine; Arginyl-Lysyl-Aspartate; Arginyl-Phenylalanine-Arginine; Arginyl-Prolyl-Methionine; Arginyl-Prolyl-Threonine; Arginyl-Seryl-Serine; Argtyrval; Arginyl-Valyl-Cysteine; Arginyl-Valyl-Tryptophan; Asparaginyl-Asparaginyl-Arginine; Asparaginyl-Cysteinyl-Cysteine; Asparaginyl-Methionyl-Proline; Asparaginyl-Phenylalanyl-Aspartate; Asparaginyl-Phenylalanyl-Cysteine; Asparaginyl-Tyrosyl-Glycine; Asparaginyl-Tyrosyl-Phenylalanine; Asparaginyl-Tyrosyl-Threonine; Asparaginyl-Alanyl-Arginine; Aspartyl-Asparaginyl-Glutamate; Aspartyl-Glutamate; Aspartyl-Glutamyl-Proline; Aspartyl-Glutamyl-Tryptophan; Aspartyl-Histidyl-Cysteine; Aspartyl-Histidyl-Proline; Aspartyl-Lysyl-Glutamate; Aspartyl-Lysyl-Histidine; Aspartyl-Methionyl-Aspartate; Aspartyl-Prolyl-Lysine; Aspartyl-Valyl-Asparagine; Cystyl-Asparaginyl-Methionine; Cystyl-Aspartyl-Phenylalanine; Cystyl-Cysteine; Cystyl-Glutaminyl-Methionine; Cystyl-Glutamyl-Histidine; Cystyl-Glutamyl-Tryptophan; Cystyl-Leucyl-Threonine; Cystyl-Seryl-Methionine; Cystyl-Tyrosyl-Asparagine; Glutaminyl-Asparaginyl-Glutamine; Glutaminyl-Histidyl-Histidine; Glutaminyl-Histidyl-Lysine; Glutaminyl-Lysyl-Lysine; Glutaminyl-Lysyl-Tryptophan; Glutaminyl-Prolyl-Glutamate; Glutaminyl-Tryptophanyl-Glutamate; Glutaminyl-Tyrosyl-Leucine.
Boundary reactions, extracellular, closed by default: Glutaminyl-Arginyl-Leucine; Glutaminyl-Asparaginyl-Leucine; Glutamyl-Glutamate; Glutamyl-Isoleucyl-Lysine; Glutamyl-Leucine; Glutamyl-Methionine; Glutamyl-Methioninyl-Histidine; Glutamyl-Threonine; Glutamyl-Threonyl-Lysine; Glutamyl-Tryptophanyl-Alanine; Glycyl-Histidyl-Asparagine; Glycyl-Histidyl-Lysine; Glycyl-Lysyl-Cysteine; Glycyl-Lysyl-Phenylalanine; Glycyl-Tyrosyl-Lysine; Glycyl-Valyl-Histidine; Histidyl-Arginyl-Cysteine; Histidyl-Arginyl-Serine; Histidyl-Aspartate; Histidyl-Cystyl-Cysteine; Histidyl-Glutaminyl-Alanine; Histidyl-Glutamate; Histidyl-Glutamyl-Glutamine; Histidyl-Lysyl-Lysine; Histidyl-Histidyl-Lysine; Histidyl-Lysyl-Alanine; Histidyl-Lysyl-Glutamate; Histidyl-Lysyl-Isoleucine; Histidyl-Lysyl-Threonine; Histidyl-Lysyl-Valine; Histidyl-Methionine; Histidyl-Methionyl-Glutamine; Histidyl-Phenylalanyl-Arginine; Histidyl-Prolyl-Lysine; Histidyl-Tryptophanyl-Histidine; Isoleucyl-Arginyl-Isoleucine; Isoleucyl-Asparaginyl-Histidine; Isolecyl-Aspartate; Isolecyl-Glutaminyl-Glutamate; Isolecyl-Glycyl-Arginine; Isolecyl-Prolyl-Lysine; Isolecyl-Seryl-Arginine; Isolecyl-Tryptophanyl-Tyrosine; Leucyl-Alanyl-Arginine; Leucyl-Asparaginyl-Aspartate; Leucyl-Aspartyl-Lysine; Leucyl-Leucyl-Tryptophan; Leucyl-Proline; Leucyl-Prolyl-Arginine; Leucyl-Seryl-Tryptophan; Leucyl-Tryptophan; Leucyl-Tryptophanyl-Arginine; Leucyl-Tyrosyl-Tyrosine; Leucyl-Valine; Lysyl-Arginyl-Leucine; Lysyl-Cysteinyl-Histidine; Lysyl-Glutaminyl-Phenylalanine; Lysyl-Glutamyl-Glutamate; Lysyl-Lysyl-Lysine; Lysyl-Phenylalanyl-Isoleucine; Lysyl-Tryptophanyl-Arginine; Lysyl-Tyrosyl-Isoleucine; Lysyl-Valyl-Phenylalanine; Lysyl-Valyl-Tryptophan; Methionyl-Arginyl-Leucine; Methionyl-Asparaginyl-Tyrosine; Methionyl-Glutaminyl-Tyrosine; Methionyl-Glycyl-Arginine; Methionyl-Histidyl-Lysine; Methionyl-Methionyl-Isoleucine; Methionyl-Phenylalanyl-Arginine; Methionyl-Tryptophanyl-Phenylalanine; Phenylalanyl-Asparaginyl-Methionine; Phenylalanyl-Aspartate; Phenylalanyl-Glutaminyl-Phenylalanine; Phenylalanyl-Leucine; Phenylalanyl-Leucyl-Aspartate; Phenylalanyl-Leucyl-Histidine; Phenylalanyl-Lysyl-Alanine; Phenylalanyl-Lysyl-Proline; Phenylalanyl-Phenylalanine; Phenylalanyl-Phenylalaninyl-Asparagine; Phenylalanyl-Phenylalaninyl-Threonine; Phenylalanyl-Prolyl-Arginine; Phenylalanyl-Seryl-Tryptophan; Phenylalanyl-Threonyl-Lysine; Phenylalanyl-Tryptophanyl-Leucine; Phenylalanyl-Tyrosine; Phenylalanyl-Tyrosinyl-Glutamine; Phenylalanyl-Tyrosinyl-Lysine; Prolyl-Arginyl-Aspartate; Prolyl-Arginyl-Cysteine; Prolyl-Asparaginyl-Cysteine; Prolyl-Cysteine; Prolyl-Glutaminyl-Proline; Prolyl-Glutamatsyl-Lysine; Prolyl-Histidine; Prolyl-Histidyl-Tyrosine; Prolyl-Leucyl-Arginine; Prolyl-Lysyl-Proline; Prolyl-Phenylalanine; Prolyl-Prolyl-Arginine; Prolyl-Prolyl-Proline; Prolyl-Tryptophanyl-Lysine; Prolyl-Tryptophanyl-Threonine; Prolyl-Valyl-Glutamine; Seryl-Arginyl-Alanine; Seryl-Arginyl-Tryptophan; Seryl-Cysteinyl-Arginine; Seryl-Glycyl-Glutamate; Seryl-Lysyl-Histidine; Seryl-Phenylalanyl-Lysine; Seryl-Tryptophanyl-Histidine; Threonyl-Arginyl-Tyrosine; Threonyl-Asparaginyl-Tyrosine; Threonyl-Glutaminyl-Glutamate; Threonyl-Glutaminyl-Tyrosine; Threonyl-Histidinyl-Histidine; Threonyl-Isoleucyl-Arginine; Threonyl-Methionyl-Arginine; Threonyl-Phenylalanyl-Arginine; Threonyl-Seryl-Arginine; Threonyl-Threonyl-Arginine; Threonyl-Tyrosyl-Methionine; Tryptophanyl-Alanyl-Proline; Tryptophanyl-Arginyl-Alanine; Tryptophanyl-Aspartyl-Aspartate; Tryptophanyl-Glutaminyl-Glutamine; Tryptophanyl-Glutamyl-Glycine; Tryptophanyl-Glutamyl-Leucine; Tryptophanyl-Glutamyl-Proline; Tryptophanyl-Glutamyl-Tyrosine; Tryptophanyl-Glycyl-Leucine; Tryptophanyl-Glycyl-Phenylalanine; Tryptophanyl-Glycyl-Valine; Tryptophanyl-Histidyl-Methionine; Tryptophanyl-Isoleucyl-Lysine; Tryptophanyl-Isoleucyl-Tryptophan; Tryptophanyl-Leucyl-Valine; Tryptophanyl-Lysine; Tryptophanyl-Methionyl-Arginine; Tryptophanyl-Methionyl-Valine; Tryptophanyl-Phenylalanine; Tryptophanyl-Prolyl-Glycine; Tryptophanyl-Prolyl-Leucine; Tryptophanyl-Prolyl-Valine; Tryptophanyl-Seryl-Tyrosine; Tryptophanyl-Threonyl-Glutamate; Tryptophanyl-Threonyl-Isoleucine; Tryptophanyl-Threonyl-Tyrosine.
Boundary reactions, extracellular, closed by default: Tryptophanyl-Tyrosyl-Glutamine; Tryptophanyl-Tyrosyl-Tyrosine; Tryptophanyl-Valyl-Aspartate; Tyrosyl-Alanine; Tyrosyl-Alaninyl-Phenylalanine; Tyrosyl-Arginyl-Glutamate; Tyrosyl-Arginyl-Serine; Tyrosyl-Aspartyl-Arginine; Tyrosyl-Cysteinyl-Glycine; Tyrosyl-Cysteinyl-Threonine; Tyrosyl-Glutamate; Tyrosyl-Leucyl-Arginine; Tyrosyl-Phenylalanyl-Tyrosine; Tyrosyl-Threonine; Tyrosyl-Tryptophanyl-Phenylalanine; Tyrosyl-Tyrosine; Tyrosyl-Valyl-Methionine; Valyl-Arginyl-Glycine; Valyl-Histidyl-Asparagine; Valyl-Leucyl-Phenylalanine; Valyl-Lysyl-Tyrosine; Valyl-Phenylalanyl-Arginine; Valyl-Prolyl-Tryptophan; Valyl-Seryl-Arginine; Valyl-Tryptophanyl-Phenylalanine; Valyl-Tryptophanyl-Valine; Valyl-Valine; Tryptophanyl-Glycyl-Aspartate; Hexanoate (N-C6:0); core 4; glcnac-alpha-1,4-core 1; de-Fuc form of PA6 (wo peptide linkage); creatine-phosphate; cis-aconitate; 5beta-cholestane-3alpha,7alpha,26-triol; 7alpha,12alpha-dihydroxycholest-4-en-3-one; 7-Ketolithocholate; Glycyl-Phenylalanine; maltohexaose; 2-methylbutyrylglycine; 3-methylcrotonoylglycine; N-Acetyl-Tyrosine; Vanil-Lactate; N-Acetylvanilalanine; 2-Hydroxy-3-Methyl-Valerate; 2-Methyl-3-Hydroxy-Butyrate; 3-Methyl-Glutaconate; 3-Methyl-Glutarate; Propionyl-Glycine; Mevalonate-Lactone; Tiglyl Glycine; Glutaconate; 3-Hydroxyisovaleric Acid; 5-Hydroxyhexanoic Acid; 7-Hydroxy-Octanoate; Ethylmalonic Acid; Hexanoyl-Glycine; Methyl-Succinate; Suberyl-Glycine; Trans,Cis,Cis-2,11,14-Eicosatrienoic Acid; isobutyrylglycine; succinate semialdehyde; cholesterol-ester-palm; 15-deoxy-prostaglandin J2; tryptamine; apoB100; apoC2; apoC3; 5-S-Cysteinyldopamine; 6,7-dihydroxy-1,2,3,4-tetrahydroisoquinoline; 5-S-cysteinyldopa; Galactosyl Glucosyl Ceramide; GA1; GM1b; GD1b; GT1b; 3-Dehydrochenodeoxychollyc acid; 7oxo-3alpha-hydroxy-5beta-cholan-24-oic acid; 3-Dehydrocholic acid; 3oxo-7alpha,12alpha-Dihydroxy-5beta-cholan-24-oic acid; 3-dehydro-Deoxycholate; 3-dehydro-Lithocholate; Cholic acid-24glucuronide, CA-24G; Chenodeoxycholic acid-24glucuronide, CDCA-24G; Chenodeoxycholic acid-3glucuronide, CDCA-3G; Deoxycholic acid-24glucuronide, CDA-24G; Deoxycholic acid-3glucuronide, CDA-3G; Hyocholic acid-24glucuronide, HCA-24G; Hyocholic acid-6glucuronide, HCA-6G; Hyodeoxycholic acid-24glucuronide, HDCA-24G; Hyodeoxycholic acid-6glucuronide, HDCA-6G; Hyocholic acid; gamma-Muricholate; Lithocholic acid-24glucuronide, CDCA-24G; Lithocholic acid-3glucuronide, CDCA-3G; Taurohyocholic acid; N-(3alpha,6alpha,7alpha-Trihydroxy-5beta-cholan-24-oyl)taurine; 13,31-O-Didesmethyl-tacrolimus; 13-O-desmethyl tacrolimus, 13-DMT or M-I; 13,15-O-didesmethyl tacrolimus; 15,31-O-Didesmethyl-tacrolimus; 15-DMT or M-III, 15-O-desmethyl tacrolimus; 1-hydroxy S-ibuprofen; 1-hydroxy S-ibuprofen-glucuronide; 1'-OH-midazolam-glucuronide; 1'-OH-midazolam; 2-hydroxy-atorvastatin-acyl-glucuronide; 2-hydroxy-atorvastatin-lactone / ortho-hydroxy-atorvastatin lactone; 2-hydroxy-R-ibuprofen; 2-hydroxy-S-ibuprofen; 2-hydroxy S-ibuprofen-glucuronide; 31-DMT or M-II, 31-O-desmethyl tacrolimus; 3'-alpha,5'beta-dihydroxy-pravastatin / 3'-alpha5'beta6'beta-trihydroxy pravastatin; 3-hydroxy R-ibuprofen; 3-hydroxy S-ibuprofen; 3-hydroxy S-ibuprofen-glucuronide; 3-alpha-iso-pravastatin; 3-hydroxy-acetaminophen; 4-beta-OH-gliclazide; 4-OH-midazolam-glucuronide; 4-OH-midazolam; 3-keto-5,6,-dihydroxy-pravastatin; 5,6-epoxy-3-alpha-iso-pravastatin; 5-hydroxy-fluvastatin; 5-hydroxy-fluvastatin-glucuronide; 6-alpha-OH-gliclazide; 6-beta-OH-gliclazide; 6-beta-OH-gliclazide-glucuronide; 6-epipravastatin; 6'-beta-hydroxy simvastatin acid; 6-hydroxy-fluvastatin; 6-hydroxy-fluvastatin-glucuronide; 7-alpha-OH-gliclazide; 7-beta-OH-gliclazide; 7-beta-OH-gliclazide-glucuronide; 7-hydroxy-3-alpha-iso-pravastatin; Acetaminophen glucuronide; acetaminophen-glutathione-conjugate; AM1A4N (cyclosporine); AM1Ac (cyclosporine); AM1A (cyclosporine); AM1AL (cyclosporine); AM1c4N9 (cyclosporine); AM1c9 (cyclosporine); AM1c (cyclosporine); AM1c-glucuronide (cyclosporine); AM1 (cyclosporine); AM4N9 (cyclosporine); AM4N (cyclosporine); R-carboxy ibuprofen; S-carboxy ibuprofen; S-carboxy ibuprofen glucuronide; carboxy-gliclazide; cerivastatin.
Boundary reactions, extracellular, closed by default: cerivastatin-M1; cerivastatin-M23; cerivastatin-M24; cyclosporine-sulphate; cysteine-conjugate-acetaminophen; N-desisopropyl-fluvastatin; dehydro-gliclazide; 31-O-Desmethyl,19-Hydroxy,37, 39-Epoxy-tacrolimus; des-isopropyl-dihydro-fluvastatin-tetranor; des-isopropyl-dihydro-fluvastatin-tetranor-glucuronide; glucuronide-conjugate of 3-methoxy-acetaminophen; Gliclazide; glucuronide-thiomethyl-acetaminophen conjugate; ibuprofen-S; ibuprofen acyl glucuronide; Losartan-E3174/ losartan-M6; Losartan; Losartan-N1-glucuronide; Losartan-M1; Losartan-M2; Losartan-M4 (glucuronide derivative); Losartan-M5; Losartan-N2-glucuronide / Losartan-M7; Midazolam-glucuronide; acetaminophen-mercapturate-conjugate/N-acetyl-cysteine-acetaminophen; Methyl-hydroxy-gliclazide; N-desmethyl-rosuvastatin; acid metabolite of nifedipine; lactone form of nifedipine; oxypurinol-1-riboside; oxypurinol-7-riboside; des-isoproylpropionic-acid-fluvastatin; pitavastatin; pitavastatin-lactone; pitavastatin-M3; pravastatin glucuronide; rosuvastatin; rosuvastatin-5S-lactone; sulphate-conjugate-3-methoxy-acetaminophen; simvastatin dihydroxy acid form; sulphate-conjugate of thiomethyl-acetaminophen; threo-isomer of fluvastain; trans-lactone-fluvastatin; Torasemide; Torasemide-M1; Torasemide-M3; Torasemide-M5; triol metabolite of pravastatin; thiomethyl-sulphoxide-acetaminophen-glucuronide; thiomethyl-sulphoxide-acetaminophen-sulphate; 1-alpha,25-dihydroxyvitamin D2; 1-acylglycerol-chylomicron pool; 1,2-diacylglycerol-VLDL pool; fatty acid-uptake pool; carbonate; 20-hydroxy-arachidonate; N-formyl-L-glutamate; tauro-hyodeoxycholic acid.

Subsystem: Exchange/demand reactions